One subsystem of Model Exported from COBRA Toolbox (emilpaulitz/PCM), a genome-scale metabolic model of an organism or community that the file does not name: 8 reactions and 7 genes.

1. 1-deoxy-D-xylulose-5-phosphate_isomeroreductase, EC 1.1.1.267
   NADP+ + 2-C-Methyl-D-erythritol_4-phosphate ⇌ NADPH + H+, proton + 1-Deoxy-D-xylulose_5-phosphate  (chloroplast)
   KEGG R05688

2. isopentenyl-diphosphate:ferredoxin oxidoreductase, EC 1.17.7.4
   2 H+, proton + 2 Reduced ferredoxin + [PR0101] 1-Hydroxy-2-methyl-2-butenyl_4-diphosphate → H2O, water + [PR0101] Isopentenyl_diphosphate + 2 Oxidized ferredoxin  (chloroplast)
   Genes: AXG93_4874s1370

3. dimethylallyl diphosphate:ferredoxin oxidoreductase, EC 1.17.7.4
   2 H+, proton + 2 Reduced ferredoxin + [PR0101] 1-Hydroxy-2-methyl-2-butenyl_4-diphosphate → H2O, water + 2 Oxidized ferredoxin + Dimethylallyl_diphosphate  (chloroplast)
   Genes: AXG93_4874s1370

4. 1-deoxy-D-xylulose-5-phosphate_synthase, EC 2.2.1.7
   Pyruvate + H+, proton + Glyceraldehyde 3-phosphate → CO2, carbon dioxide + 1-Deoxy-D-xylulose_5-phosphate  (chloroplast)
   Genes: AXG93_4605s1280 or AXG93_909s1130 or lcl_LVLJ01003904.1_prot_OAE19283.1_17606
   KEGG R05636

5. 2-C-methyl-D-erythritol 4-phosphate cytidylyltransferase, EC 2.7.7.60
   Cytidine triphosphate + H+, proton + 2-C-Methyl-D-erythritol_4-phosphate ⇌ Diphosphate, Pyrophosphate + 4-Cytidine_5-diphospho-2-C-methyl-D-erythritol  (chloroplast)
   KEGG R05633

6. CDP-ME_kinase, EC 2.7.1.148
   Adenosine 5-triphosphate + 4-Cytidine_5-diphospho-2-C-methyl-D-erythritol → Adenosine 5-diphosphate + H+, proton + 2-Phospho-4-cytidine_5-diphospho-2-C-methyl-D-erythritol  (chloroplast)
   Genes: AXG93_4368s1270
   KEGG R05634

7. (E)-4-hydroxy-3-methylbut-2-enyl-diphosphate synthase, EC 1.17.7.1
   H+, proton + 2 Reduced ferredoxin + 2-C-Methyl-D-erythritol 2 4-cyclodiphosphate → H2O, water + 2 Oxidized ferredoxin + [PR0101] 1-Hydroxy-2-methyl-2-butenyl_4-diphosphate  (chloroplast)
   Genes: AXG93_4874s1380
   KEGG R08689

8. 2-Phospho-4-(cytidine 5'-diphospho)-2-C-methyl-D-erythritol CMP-lyase (cyclizing), EC 4.6.1.12
   2-Phospho-4-cytidine_5-diphospho-2-C-methyl-D-erythritol → Cytidine 5-monophosphate + 2-C-Methyl-D-erythritol 2 4-cyclodiphosphate  (chloroplast)
   Genes: AXG93_4019s1140

Subsystem: MetaCyc:methylerythritol phosphate pathway II